Purine metabolism in Ruminococcus sp. 5
Subsystem of Ruminococcus_sp_5_1_39BFAA (ChildrenGutMicrobialGEMs), a genome-scale metabolic model of Ruminococcus sp. 5. It holds 49 reactions.

1. Ribonucleotide reductase: ATP, EC 1.17.4.2
   ATP + trdrd -> H2O + trdox + dATP  (cytosol)

2. ATP:sulfate adenylyltransferase, EC 2.7.7.4
   H+ + ATP + Sulfate <-> PPi + APS  (cytosol)

3. ATP:GTP 3'-pyrophosphotransferase, EC 2.7.6.5
   ATP + GTP <-> AMP + Guanosine 5'-triphosphate,3'-diphosphate  (cytosol)

4. ATP:AMP phosphotransferase, EC 2.7.4.11
   ATP + dAMP <-> ADP + dADP  (cytosol)

5. 2'-Deoxyadenosine 5'-monophosphate phosphohydrolase, EC 3.1.3.5
   H2O + dAMP -> H+ + Phosphate + Deoxyadenosine  (cytosol)

6. Deoxyadenosine:orthophosphate ribosyltransferase, EC 2.4.2.1
   H+ + Phosphate + Deoxyadenosine <-> deoxyribose-1-phosphate + Adenine  (cytosol)

7. Adenosine:orthophosphate ribosyltransferase, EC 2.4.2.1
   H+ + Phosphate + Adenosine <-> Adenine + Ribose 1-phosphate  (cytosol)

8. Adenine aminohydrolase, EC 3.5.4.2
   H+ + H2O + Adenine -> NH3 + HYXN  (cytosol)

9. IMP:pyrophosphate phosphoribosyltransferase, EC 2.4.2.8
   PRPP + HYXN -> PPi + IMP  (cytosol)

10. IMP 1,2-hydrolase (decyclizing), EC 2.1.2.3
   H2O + IMP <-> FAICAR  (cytosol)

11. 10-Formyltetrahydrofolate:5'-phosphoribosyl-5-amino-4-, EC 2.1.2.3
   10-Formyltetrahydrofolate + AICAR <-> Tetrahydrofolate + FAICAR  (cytosol)

12. 10-Formyltetrahydrofolate:5'-phosphoribosylglycinamide, EC 2.1.2.2
   10-Formyltetrahydrofolate + GAR <-> H+ + Tetrahydrofolate + N-Formyl-GAR  (cytosol)

13. 5'-Phosphoribosylformylglycinamide:L-glutamine amido-ligase, EC 6.3.5.3
   ATP + H2O + L-Glutamine + N-Formyl-GAR -> H+ + ADP + Phosphate + L-Glutamate + 5'-Phosphoribosylformylglycinamidine  (cytosol)

14. 2-(Formamido)-N1-(5-phosphoribosyl)acetamidine cyclo-ligase, EC 6.3.3.1
   ATP + 5'-Phosphoribosylformylglycinamidine <-> H+ + ADP + Phosphate + AIR  (cytosol)

15. IMP:NAD+ oxidoreductase, EC 1.1.1.205
   H2O + NAD + IMP <-> H+ + NADH + XMP  (cytosol)

16. Xanthosine-5'-phosphate:L-glutamine amido-ligase (AMP-forming), EC 6.3.5.2
   ATP + H2O + L-Glutamine + XMP -> PPi + H+ + L-Glutamate + AMP + GMP  (cytosol)

17. ATP:(d)GMP phosphotransferase, EC 2.7.4.8
   ATP + GMP <-> ADP + GDP  (cytosol)

18. Guanosine 5'-monophosphate phosphohydrolase, EC 3.1.3.5
   H2O + GMP -> H+ + Phosphate + Guanosine  (cytosol)

19. guanosine:orthophosphate ribosyltransferase, EC 2.4.2.1
   H+ + Phosphate + Guanosine <-> Guanine + Ribose 1-phosphate  (cytosol)

20. Deoxyguanosine:orthophosphate ribosyltransferase, EC 2.4.2.1
   H+ + Phosphate + Deoxyguanosine <-> Guanine + deoxyribose-1-phosphate  (cytosol)

21. GMP:pyrophosphate phosphoribosyltransferase, EC 2.4.2.22
   Guanine + PRPP -> PPi + GMP  (cytosol)

22. Guanine aminohydrolase, EC 3.5.4.3
   H+ + H2O + Guanine -> NH3 + XAN  (cytosol)

23. Xanthosine:orthophosphate ribosyltransferase, EC 2.4.2.-
   H+ + Phosphate + Xanthosine <-> Ribose 1-phosphate + XAN  (cytosol)

24. xanthine:NAD+ oxidoreductase, EC 1.1.1.204
   H2O + NAD + XAN -> H+ + NADH + Urate  (cytosol)

25. Xanthine:NAD+ oxidoreductase, EC 1.1.1.204
   H2O + NAD + HYXN <-> H+ + NADH + XAN  (cytosol)

26. XMP:pyrophosphate phosphoribosyltransferase, EC 2.4.2.22
   XAN + PRPP -> PPi + XMP  (cytosol)

27. Xanthosine 5'-phosphate phosphohydrolase, EC 3.1.3.5
   H2O + XMP -> H+ + Phosphate + Xanthosine  (cytosol)

28. inosine:orthophosphate ribosyltransferase, EC 2.4.2.1
   H+ + Phosphate + Inosine <-> Ribose 1-phosphate + HYXN  (cytosol)

29. Deoxyinosine:orthophosphate ribosyltransferase, EC 2.4.2.1
   H+ + Phosphate + Deoxyinosine <-> deoxyribose-1-phosphate + HYXN  (cytosol)

30. IMP:L-aspartate ligase (GDP-forming), EC 6.3.4.4
   GTP + L-Aspartate + IMP -> 2 H+ + Phosphate + GDP + Adenylosuccinate  (cytosol)

31. N6-(1,2-Dicarboxyethyl)AMP AMP-lyase, EC 4.3.2.2
   Adenylosuccinate <-> Fumarate + AMP  (cytosol)

32. 1-(5'-Phosphoribosyl)-5-amino-4-(N-succinocarboxamide)-imidazole, EC 4.3.2.2
   SAICAR <-> Fumarate + AICAR  (cytosol)

33. Inosine 5'-monophosphate phosphohydrolase, EC 3.1.3.5
   H2O + IMP -> H+ + Phosphate + Inosine  (cytosol)

34. AMP:pyrophosphate phosphoribosyltransferase, EC 2.4.2.7
   Adenine + PRPP -> PPi + AMP  (cytosol)

35. 1-(5-Phosphoribosyl)-5-amino-4-carboxyimidazole:L-aspartate ligase, EC 6.3.2.6
   ATP + 5'-Phosphoribosyl-4-carboxy-5-aminoimidazole + L-Aspartate -> 2 H+ + ADP + Phosphate + SAICAR  (cytosol)

36. Ribonucleotide reductase: GTP, EC 1.17.4.2
   trdrd + GTP -> H2O + trdox + dGTP  (cytosol)

37. dGTP triphosphohydrolase, EC 3.1.5.1
   H2O + dGTP <-> H+ + Deoxyguanosine + Triphosphate  (cytosol)

38. 5-Phosphoribosylamine:pyrophosphate phosphoribosyltransferase, EC 2.4.2.14
   H2O + L-Glutamine + PRPP -> PPi + L-Glutamate + 5-Phosphoribosylamine  (cytosol)

39. 5-Phospho-D-ribosylamine:glycine ligase (ADP-forming), EC 6.3.4.13
   Glycine + ATP + 5-Phosphoribosylamine -> H+ + ADP + Phosphate + GAR  (cytosol)

40. ATP:AMP phosphotransferase, EC 2.7.4.3
   ATP + AMP <-> 2 ADP  (cytosol)

41. 1-(5-Phospho-D-ribosyl)-5-amino-4-imidazolecarboxylate carboxy-lyase, EC 4.1.1.21
   H+ + 5'-Phosphoribosyl-4-carboxy-5-aminoimidazole -> CO2 + AIR  (cytosol)

42. 2'-Deoxyguanosine 5'-monophosphate phosphohydrolase, EC 3.1.3.5
   H2O + dGMP -> H+ + Phosphate + Deoxyguanosine  (cytosol)

43. ATP:(d)GMP phosphotransferase, EC 2.7.4.12
   ATP + dGMP <-> ADP + dGDP  (cytosol)

44. Adenosine 5'-monophosphate phosphohydrolase, EC 3.1.3.5
   H2O + AMP -> H+ + Phosphate + Adenosine  (cytosol)

45. ATP:carbamate phosphotransferase, EC 2.7.2.2
   ATP + CO2 + NH3 <-> H+ + ADP + Carbamoylphosphate  (cytosol)

46. Urea amidohydrolase, EC 3.5.1.5
   2 H+ + H2O + Urea -> CO2 + 2 NH3  (cytosol)

47. ATP phosphohydrolase (protein-secreting), EC 3.6.1.-
   ATP + H2O -> H+ + ADP + Phosphate  (cytosol)
   Genes: unknown gene

48. rxn04457
   H+ + 5-Hydroxy-2-oxo-4-ureido-2,5-dihydro-1H-imidazole-5-carboxylate -> CO2 + (R)-Allantoin  (cytosol)
   Genes: unknown gene

49. rxn04456, EC 4.1.1.-
   H+ + 5-Hydroxy-2-oxo-4-ureido-2,5-dihydro-1H-imidazole-5-carboxylate -> CO2 + Allantoin  (cytosol)
   Genes: unknown gene